Organism: Homo sapiens
Category: Metabolite Pathway / Metabolic

## Description
A triglyceride (TG, triacylglycerol, TAG, or triacylglyceride) is an ester derived from glycerol and three fatty acids. Triglycerides are the main constituents of body fat in humans and other animals, as well as vegetable fat. They are also present in the blood to enable the bidirectional transference of adipose fat and blood glucose from the liver, and are a major component of human skin oils. (Wikipedia) De novo biosynthesis of triglycerides is also known as the phosphatidic acid pathway, and it is mainly associated with the liver and adipose tissue. All membrane-localized enzymes are coloured dark green in the image. First, dihydroxyacetone phosphate (or glycerone phosphate) from glycolysis is used by the cytosolic enzyme glycerol-3-phosphate dehydrogenase [NAD(+)] to synthesize sn-glycerol 3-phosphate. Second, the mitochondrial outer membrane enzyme glycerol-3-phosphate acyltransferase esterifies an acyl-group to the sn-1 position of sn-glycerol 3-phosphate to form 1-acyl-sn-glycerol 3-phosphate (lysophosphatidic acid or LPA). The next three steps are localized to the endoplasmic reticulum membrane. The enzyme 1-acyl-sn-glycerol-3-phosphate acyltransferase converts LPA into phosphatidic acid (1,2-diacyl-sn-glycerol 3-phosphate) by esterifying an acyl-group to the sn-2 position of the glycerol backbone. Next, magnesium-dependent phosphatidate phosphatase catalyzes the conversion of phosphatidic acid into diacylglycerol. Last, the enzyme diacylglycerol O-acyltransferase synthesizes triacylglycerol from diacylglycerol and a fatty acyl-CoA.

## Proteins
Glycerol-3-phosphate acyltransferase 1, mitochondrial (GPAM, Q9HCL2); Glycerol-3-phosphate dehydrogenase [NAD(+)], cytoplasmic (GPD1, P21695); 1-acyl-sn-glycerol-3-phosphate acyltransferase alpha (AGPAT1, Q99943); Diacylglycerol O-acyltransferase 1 (DGAT1, O75907); Phosphatidate phosphatase LPIN1 (LPIN1, Q14693)

## Metabolites
Coenzyme A; DG(18:0/18:1(9Z)/0:0); Dihydroxyacetone phosphate; Glycerol 3-phosphate; Hydrogen Ion; LPA(18:0/0:0); NAD; NADH; Oleoyl-CoA; PA(18:0/18:1(9Z)); Phosphate; Stearoyl-CoA; TG(18:0/18:1(9Z)/18:1(11Z)); Water; cis-Vaccenoyl-CoA

## Reactions
1. NADH + Dihydroxyacetone phosphate + Hydrogen Ion => NAD + Glycerol 3-phosphate; catalyst: Glycerol-3-phosphate dehydrogenase [NAD(+)], cytoplasmic (GPD1)
2. Stearoyl-CoA + Glycerol 3-phosphate => Coenzyme A + LPA(18:0/0:0); catalyst: Glycerol-3-phosphate acyltransferase 1, mitochondrial (GPAM)
3. LPA(18:0/0:0) + Oleoyl-CoA => Coenzyme A + PA(18:0/18:1(9Z)); catalyst: 1-acyl-sn-glycerol-3-phosphate acyltransferase alpha (AGPAT1)
4. Water + PA(18:0/18:1(9Z)) => DG(18:0/18:1(9Z)/0:0) + Phosphate; catalyst: Phosphatidate phosphatase LPIN1 (LPIN1)
5. DG(18:0/18:1(9Z)/0:0) + cis-Vaccenoyl-CoA => Coenzyme A + TG(18:0/18:1(9Z)/18:1(11Z)); catalyst: Diacylglycerol O-acyltransferase 1 (DGAT1)

## Linked pathways
Glycolysis via Dihydroxyacetone phosphate

## References
PMID 18238778, PMID 21873652, PMID 16214399, PMID 8944226, PMID 24549054, PMID 7772607, PMID 14702039, PMID 17974005

Pathway: De Novo Triacylglycerol Biosynthesis TG(18:0/18:1(9Z)/18:1(11Z)) (SMP0018472, PW019347)